Glycerolipid metabolism in Saccharomyces cerevisiae S288C (part 3 of 3)
Subsystem of The Consensus Genome-Scale Metabolic Model of Yeast (SystemsBioinformatics/pub-data), a genome-scale metabolic model of Saccharomyces cerevisiae S288C. It holds 331 reactions and 29 genes.

- oleoyl-CoA + 1-acyl-sn-glycerol 3-phosphate (18:1) => CoA + phosphatidate (1-18:1, 2-18:1) in the lipid particle. 1-acyl-sn-glycerol-3-phosphate acyltransferase (1-18:1, 2-18:1), lipid particle (EC 2.3.1.51, 3.1.1.3), encoded by SLC1 or TGL4 or TGL5.
- dihydroxyacetone phosphate + 2 H+ + palmitoyl-CoA => CoA + acylglycerone phosphate (16:0) in the lipid particle. dihydroxyacetone phosphate acyltransferase (16:0), lipid particle (EC 2.3.1.15, 2.3.1.42), encoded by GPT2. NOTES: model.S(605,1012) curated (PR #222)
- dihydroxyacetone phosphate + 2 H+ + palmitoleoyl-CoA(4-) => CoA + acylglycerone phosphate (16:1) in the lipid particle. dihydroxyacetone phosphate acyltransferase (16:1), lipid particle (EC 2.3.1.15, 2.3.1.42), encoded by GPT2. NOTES: model.S(605,1013) curated (PR #222)
- dihydroxyacetone phosphate + 2 H+ + stearoyl-CoA => CoA + acylglycerone phosphate (18:0) in the lipid particle. dihydroxyacetone phosphate acyltransferase (18:0), lipid particle (EC 2.3.1.15, 2.3.1.42), encoded by GPT2. NOTES: model.S(605,1014) curated (PR #222)
- dihydroxyacetone phosphate + 2 H+ + oleoyl-CoA => CoA + acylglycerone phosphate (18:1) in the lipid particle. dihydroxyacetone phosphate acyltransferase (18:1), lipid particle (EC 2.3.1.15, 2.3.1.42), encoded by GPT2. NOTES: model.S(605,1015) curated (PR #222)
- H2O + 1,2-diacylglycerol 3-diphosphate (1-16:0, 2-16:1) => phosphatidate (1-16:0, 2-16:1) + phosphate + 2 H+ in the vacuolar membrane. DGPP phosphatase (1-16:0, 2-16:1), vacuolar membrane (EC 3.1.3.4, 3.1.3.81), encoded by DPP1. NOTES: model.S(1658,1898) curated (PR #222)
- phosphatidate (1-16:0, 2-16:1) + H2O => phosphate + diglyceride (1-16:0, 2-16:1) + 2 H+ in the vacuolar membrane. PA phosphatase (1-16:0, 2-16:1), vacuolar membrane (EC 3.1.3.4, 3.1.3.81), encoded by DPP1. NOTES: model.S(1658,1044) curated (PR #222)
- H2O + 1,2-diacylglycerol 3-diphosphate (1-16:1, 2-16:1) => phosphate + phosphatidate (1-16:1, 2-16:1) + 2 H+ in the vacuolar membrane. DGPP phosphatase (1-16:1, 2-16:1), vacuolar membrane (EC 3.1.3.4, 3.1.3.81), encoded by DPP1. NOTES: model.S(1658,1899) curated (PR #222)
- H2O + phosphatidate (1-16:1, 2-16:1) => phosphate + diglyceride (1-16:1, 2-16:1) + 2 H+ in the vacuolar membrane. PA phosphatase (1-16:1, 2-16:1), vacuolar membrane (EC 3.1.3.4, 3.1.3.81), encoded by DPP1. NOTES: model.S(1658,1046) curated (PR #222)
- H2O + 1,2-diacylglycerol 3-diphosphate (1-18:0, 2-16:1) => phosphate + phosphatidate (1-18:0, 2-16:1) + 2 H+ in the vacuolar membrane. DGPP phosphatase (1-18:0, 2-16:1), vacuolar membrane (EC 3.1.3.4, 3.1.3.81), encoded by DPP1. NOTES: model.S(1658,1900) curated (PR #222)
- H2O + phosphatidate (1-18:0, 2-16:1) => phosphate + diglyceride (1-18:0, 2-16:1) + 2 H+ in the vacuolar membrane. PA phosphatase (1-18:0, 2-16:1), vacuolar membrane (EC 3.1.3.4, 3.1.3.81), encoded by DPP1. NOTES: model.S(1658,1048) curated (PR #222)
- H2O + 1,2-diacylglycerol 3-diphosphate (1-18:1, 2-16:1) => phosphate + phosphatidate (1-18:1, 2-16:1) + 2 H+ in the vacuolar membrane. DGPP phosphatase (1-18:1, 2-16:1), vacuolar membrane (EC 3.1.3.4, 3.1.3.81), encoded by DPP1. NOTES: model.S(1658,1901) curated (PR #222)
- H2O + phosphatidate (1-18:1, 2-16:1) => phosphate + diglyceride (1-18:1, 2-16:1) + 2 H+ in the vacuolar membrane. PA phosphatase (1-18:1, 2-16:1), vacuolar membrane (EC 3.1.3.4, 3.1.3.81), encoded by DPP1. NOTES: model.S(1658,1050) curated (PR #222)
- H2O + 1,2-diacylglycerol 3-diphosphate (1-16:0, 2-18:1) => phosphate + phosphatidate (1-16:0, 2-18:1) + 2 H+ in the vacuolar membrane. DGPP phosphatase (1-16:0, 2-18:1), vacuolar membrane (EC 3.1.3.4, 3.1.3.81), encoded by DPP1. NOTES: model.S(1658,1902) curated (PR #222)
- H2O + phosphatidate (1-16:0, 2-18:1) => phosphate + diglyceride (1-16:0, 2-18:1) + 2 H+ in the vacuolar membrane. PA phosphatase (1-16:0, 2-18:1), vacuolar membrane (EC 3.1.3.4, 3.1.3.81), encoded by DPP1. NOTES: model.S(1658,1045) curated (PR #222)
- H2O + 1,2-diacylglycerol 3-diphosphate (1-16:1, 2-18:1) => phosphate + phosphatidate (1-16:1, 2-18:1) + 2 H+ in the vacuolar membrane. DGPP phosphatase (1-16:1, 2-18:1), vacuolar membrane (EC 3.1.3.4, 3.1.3.81), encoded by DPP1. NOTES: model.S(1658,1903) curated (PR #222)
- H2O + phosphatidate (1-16:1, 2-18:1) => phosphate + diglyceride (1-16:1, 2-18:1) + 2 H+ in the vacuolar membrane. PA phosphatase (1-16:1, 2-18:1), vacuolar membrane (EC 3.1.3.4, 3.1.3.81), encoded by DPP1. NOTES: model.S(1658,1047) curated (PR #222)
- H2O + 1,2-diacylglycerol 3-diphosphate (1-18:0, 2-18:1) => phosphate + phosphatidate (1-18:0, 2-18:1) + 2 H+ in the vacuolar membrane. DGPP phosphatase (1-18:0, 2-18:1), vacuolar membrane (EC 3.1.3.4, 3.1.3.81), encoded by DPP1. NOTES: model.S(1658,1904) curated (PR #222)
- H2O + phosphatidate (1-18:0, 2-18:1) => phosphate + diglyceride (1-18:0, 2-18:1) + 2 H+ in the vacuolar membrane. PA phosphatase (1-18:0, 2-18:1), vacuolar membrane (EC 3.1.3.4, 3.1.3.81), encoded by DPP1. NOTES: model.S(1658,1049) curated (PR #222)
- H2O + 1,2-diacylglycerol 3-diphosphate (1-18:1, 2-18:1) => phosphate + phosphatidate (1-18:1, 2-18:1) + 2 H+ in the vacuolar membrane. DGPP phosphatase (1-18:1, 2-18:1), vacuolar membrane (EC 3.1.3.4, 3.1.3.81), encoded by DPP1. NOTES: model.S(1658,1905) curated (PR #222)
- H2O + phosphatidate (1-18:1, 2-18:1) => phosphate + diglyceride (1-18:1, 2-18:1) + 2 H+ in the vacuolar membrane. PA phosphatase (1-18:1, 2-18:1), vacuolar membrane (EC 3.1.3.4, 3.1.3.81), encoded by DPP1. NOTES: model.S(1658,1051) curated (PR #222)
- H2O + 1-acyl-sn-glycerol 3-phosphate (16:0) => phosphate + 2 H+ + 1-monoglyceride (16:0) in the vacuolar membrane. lysoPA phosphatase (16:0), vacuolar membrane (EC 3.1.3.4, 3.1.3.81), encoded by DPP1. NOTES: model.S(1658,1918) curated (PR #222)
- H2O + 1-acyl-sn-glycerol 3-phosphate (16:1) => phosphate + 2 H+ + 1-monoglyceride (16:1) in the vacuolar membrane. lysoPA phosphatase (16:1), vacuolar membrane (EC 3.1.3.4, 3.1.3.81), encoded by DPP1. NOTES: model.S(1658,1919) curated (PR #222)
- H2O + 1-acyl-sn-glycerol 3-phosphate (18:0) => phosphate + 2 H+ + 1-monoglyceride (18:0) in the vacuolar membrane. lysoPA phosphatase (18:0), vacuolar membrane (EC 3.1.3.4, 3.1.3.81), encoded by DPP1. NOTES: model.S(1658,1920) curated (PR #222)
- H2O + 1-acyl-sn-glycerol 3-phosphate (18:1) => phosphate + 2 H+ + 1-monoglyceride (18:1) in the vacuolar membrane. lysoPA phosphatase (18:1), vacuolar membrane (EC 3.1.3.4, 3.1.3.81), encoded by DPP1. NOTES: model.S(1658,1921) curated (PR #222)
- H2O + diglyceride (1-16:0, 2-18:1) => H+ + 1-monoglyceride (16:0) + oleate in the mitochondrion. DAG lipase (1-16:0, 2-18:1), mitochondrion (EC 3.1.1.3), encoded by TGL2.
- H2O + diglyceride (1-16:1, 2-18:1) => H+ + oleate + 1-monoglyceride (16:1) in the mitochondrion. DAG lipase (1-16:1, 2-18:1), mitochondrion (EC 3.1.1.3), encoded by TGL2.
- H2O + diglyceride (1-18:0, 2-18:1) => H+ + oleate + 1-monoglyceride (18:0) in the mitochondrion. DAG lipase (1-18:0, 2-18:1), mitochondrion (EC 3.1.1.3), encoded by TGL2.
- H2O + diglyceride (1-18:1, 2-18:1) => H+ + oleate + 1-monoglyceride (18:1) in the mitochondrion. DAG lipase (1-18:1, 2-18:1), mitochondrion (EC 3.1.1.3), encoded by TGL2.
- H2O + phosphatidylcholine (1-16:0, 2-16:1) => H+ + palmitoleate + 1-acylglycerophosphocholine (16:0) in the lipid particle. PC phospholipase A2 (1-16:0, 2-16:1), lipid particle (EC 3.1.1.3), encoded by TGL4.
- H2O + phosphatidylcholine (1-16:1, 2-16:1) => H+ + palmitoleate + 1-acylglycerophosphocholine (16:1) in the lipid particle. PC phospholipase A2 (1-16:1, 2-16:1), lipid particle (EC 3.1.1.3), encoded by TGL4.
- H2O + phosphatidylcholine (1-18:0, 2-16:1) => H+ + palmitoleate + 1-acylglycerophosphocholine (18:0) in the lipid particle. PC phospholipase A2 (1-18:0, 2-16:1), lipid particle (EC 3.1.1.3), encoded by TGL4.
- H2O + phosphatidylcholine (1-18:1, 2-16:1) => H+ + palmitoleate + 1-acylglycerophosphocholine (18:1) in the lipid particle. PC phospholipase A2 (1-18:1, 2-16:1), lipid particle (EC 3.1.1.3), encoded by TGL4.
- H2O + phosphatidylcholine (1-16:0, 2-18:1) => H+ + oleate + 1-acylglycerophosphocholine (16:0) in the lipid particle. PC phospholipase A2 (1-16:0, 2-18:1), lipid particle (EC 3.1.1.3), encoded by TGL4.
- H2O + phosphatidylcholine (1-16:1, 2-18:1) => H+ + oleate + 1-acylglycerophosphocholine (16:1) in the lipid particle. PC phospholipase A2 (1-16:1, 2-18:1), lipid particle (EC 3.1.1.3), encoded by TGL4.
- H2O + phosphatidylcholine (1-18:0, 2-18:1) => H+ + oleate + 1-acylglycerophosphocholine (18:0) in the lipid particle. PC phospholipase A2 (1-18:0, 2-18:1), lipid particle (EC 3.1.1.3), encoded by TGL4.
- H2O + phosphatidylcholine (1-18:1, 2-18:1) => H+ + oleate + 1-acylglycerophosphocholine (18:1) in the lipid particle. PC phospholipase A2 (1-18:1, 2-18:1), lipid particle (EC 3.1.1.3), encoded by TGL4.
- H2O + phosphatidylethanolamine (1-16:0, 2-16:1) => H+ + palmitoleate + 1-acylglycerophosphoethanolamine (16:0) in the lipid particle. PE phospholipase A2 (1-16:0, 2-16:1), lipid particle (EC 3.1.1.3), encoded by TGL4.
- oleoyl-CoA + 1-acylglycerophosphoethanolamine (16:0) => CoA + phosphatidylethanolamine (1-16:0, 2-18:1) in the lipid particle. lysoPE (1-16:0) oleoyl-CoA acyltransferase, lipid particle (EC 3.1.1.3), encoded by TGL3.
- H2O + phosphatidylethanolamine (1-16:0, 2-18:1) => H+ + oleate + 1-acylglycerophosphoethanolamine (16:0) in the lipid particle. PE phospholipase A2 (1-16:0, 2-18:1), lipid particle (EC 3.1.1.3), encoded by TGL4.
- H2O + phosphatidylethanolamine (1-16:1, 2-16:1) => H+ + palmitoleate + 1-acylglycerophosphoethanolamine (16:1) in the lipid particle. PE phospholipase A2 (1-16:1, 2-16:1), lipid particle (EC 3.1.1.3), encoded by TGL4.
- oleoyl-CoA + 1-acylglycerophosphoethanolamine (16:1) => CoA + phosphatidylethanolamine (1-16:1, 2-18:1) in the lipid particle. lysoPE (1-16:1) oleoyl-CoA acyltransferase, lipid particle (EC 3.1.1.3), encoded by TGL3.
- H2O + phosphatidylethanolamine (1-16:1, 2-18:1) => H+ + oleate + 1-acylglycerophosphoethanolamine (16:1) in the lipid particle. PE phospholipase A2 (1-16:1, 2-18:1), lipid particle (EC 3.1.1.3), encoded by TGL4.
- H2O + phosphatidylethanolamine (1-18:0, 2-16:1) => H+ + palmitoleate + 1-acylglycerophosphoethanolamine (18:0) in the lipid particle. PE phospholipase A2 (1-18:0, 2-16:1), lipid particle (EC 3.1.1.3), encoded by TGL4.
- oleoyl-CoA + 1-acylglycerophosphoethanolamine (18:0) => CoA + phosphatidylethanolamine (1-18:0, 2-18:1) in the lipid particle. lysoPE (1-18:0) oleoyl-CoA acyltransferase, lipid particle (EC 3.1.1.3), encoded by TGL3.
- H2O + phosphatidylethanolamine (1-18:0, 2-18:1) => H+ + oleate + 1-acylglycerophosphoethanolamine (18:0) in the lipid particle. PE phospholipase A2 (1-18:0, 2-18:1), lipid particle (EC 3.1.1.3), encoded by TGL4.
- H2O + phosphatidylethanolamine (1-18:1, 2-16:1) => H+ + palmitoleate + 1-acylglycerophosphoethanolamine (18:1) in the lipid particle. PE phospholipase A2 (1-18:1, 2-16:1), lipid particle (EC 3.1.1.3), encoded by TGL4.
- oleoyl-CoA + 1-acylglycerophosphoethanolamine (18:1) => CoA + phosphatidylethanolamine (1-18:1, 2-18:1) in the lipid particle. lysoPE (1-18:1) oleoyl-CoA acyltransferase, lipid particle (EC 3.1.1.3), encoded by TGL3.
- H2O + phosphatidylethanolamine (1-18:1, 2-18:1) => H+ + oleate + 1-acylglycerophosphoethanolamine (18:1) in the lipid particle. PE phospholipase A2 (1-18:1, 2-18:1), lipid particle (EC 3.1.1.3), encoded by TGL4.
- ATP + glycerol => ADP + glycerol 3-phosphate + H+ in the cytoplasm. glycerol kinase (EC 2.7.1.30), encoded by GUT1.
- glycerol 3-phosphate + H2O => glycerol + phosphate in the cytoplasm. glycerol-3-phosphatase (EC 3.1.3.21), encoded by GPP2 or GPP1.
- palmitoyl-CoA + diglyceride (1-16:0, 2-16:1) => CoA + triglyceride (1-16:0, 2-16:1, 3-16:0) in the lipid particle. diacylglycerol acyltransferase (1-16:0, 2-16:1, 3-16:0), lipid particle (EC 2.3.1.20, 2.3.1.22), encoded by DGA1.
- triglyceride (1-16:0, 2-16:1, 3-16:0) + H2O => H+ + palmitate + diglyceride (1-16:0, 2-16:1) in the lipid particle. TAG lipase (1-16:0, 2-16:1, 3-16:0), lipid particle (EC 3.1.1.-, 3.1.1.3), encoded by LDH1 or TGL4 or TGL3 or TGL5 or ATG15.
- palmitoleoyl-CoA(4-) + diglyceride (1-16:0, 2-16:1) => CoA + triglyceride (1-16:0, 2-16:1, 3-16:1) in the lipid particle. diacylglycerol acyltransferase (1-16:0, 2-16:1, 3-16:1), lipid particle (EC 2.3.1.20, 2.3.1.22), encoded by DGA1.
- triglyceride (1-16:0, 2-16:1, 3-16:1) + H2O => H+ + palmitoleate + diglyceride (1-16:0, 2-16:1) in the lipid particle. TAG lipase (1-16:0, 2-16:1, 3-16:1), lipid particle (EC 3.1.1.-, 3.1.1.3), encoded by LDH1 or TGL4 or TGL3 or TGL5.
- stearoyl-CoA + diglyceride (1-16:0, 2-16:1) => CoA + triglyceride (1-16:0, 2-16:1, 3-18:0) in the lipid particle. diacylglycerol acyltransferase (1-16:0, 2-16:1, 3-18:0), lipid particle (EC 2.3.1.20, 2.3.1.22), encoded by DGA1.
- triglyceride (1-16:0, 2-16:1, 3-18:0) + H2O => H+ + stearate + diglyceride (1-16:0, 2-16:1) in the lipid particle. TAG lipase (1-16:0, 2-16:1, 3-18:0), lipid particle (EC 3.1.1.-, 3.1.1.3), encoded by LDH1 or TGL4 or TGL3 or TGL5.
- oleoyl-CoA + diglyceride (1-16:0, 2-16:1) => CoA + triglyceride (1-16:0, 2-16:1, 3-18:1) in the lipid particle. diacylglycerol acyltransferase (1-16:0, 2-16:1, 3-18:1), lipid particle (EC 2.3.1.20, 2.3.1.22), encoded by DGA1.
- triglyceride (1-16:0, 2-16:1, 3-18:1) + H2O => H+ + oleate + diglyceride (1-16:0, 2-16:1) in the lipid particle. TAG lipase (1-16:0, 2-16:1, 3-18:1), lipid particle (EC 3.1.1.-, 3.1.1.3), encoded by LDH1 or TGL4 or TGL3 or TGL5.
- diglyceride (1-16:0, 2-16:1) + H2O => H+ + palmitoleate + 1-monoglyceride (16:0) in the lipid particle. DAG lipase (1-16:0, 2-16:1), lipid particle (EC 3.1.1.3), encoded by TGL3.
- H2O + 1-monoglyceride (16:0) => H+ + palmitate + glycerol in the lipid particle. MAG lipase (1-16:0), lipid particle (EC 3.1.1.23), encoded by YJU3.
- palmitoyl-CoA + diglyceride (1-16:0, 2-18:1) => CoA + triglyceride (1-16:0, 2-18:1, 3-16:0) in the lipid particle. diacylglycerol acyltransferase (1-16:0, 2-18:1, 3-16:0), lipid particle (EC 2.3.1.20, 2.3.1.22), encoded by DGA1.
- triglyceride (1-16:0, 2-18:1, 3-16:0) + H2O => H+ + palmitate + diglyceride (1-16:0, 2-18:1) in the lipid particle. TAG lipase (1-16:0, 2-18:1, 3-16:0), lipid particle (EC 3.1.1.-, 3.1.1.3), encoded by LDH1 or TGL4 or TGL3 or TGL5.
- palmitoleoyl-CoA(4-) + diglyceride (1-16:0, 2-18:1) => CoA + triglyceride (1-16:0, 2-18:1, 3-16:1) in the lipid particle. diacylglycerol acyltransferase (1-16:0, 2-18:1, 3-16:1), lipid particle (EC 2.3.1.20, 2.3.1.22), encoded by DGA1.
- triglyceride (1-16:0, 2-18:1, 3-16:1) + H2O => H+ + palmitoleate + diglyceride (1-16:0, 2-18:1) in the lipid particle. TAG lipase (1-16:0, 2-18:1, 3-16:1), lipid particle (EC 3.1.1.-, 3.1.1.3), encoded by LDH1 or TGL4 or TGL3 or TGL5.
- stearoyl-CoA + diglyceride (1-16:0, 2-18:1) => CoA + triglyceride (1-16:0, 2-18:1, 3-18:0) in the lipid particle. diacylglycerol acyltransferase (1-16:0, 2-18:1, 3-18:0), lipid particle (EC 2.3.1.20, 2.3.1.22), encoded by DGA1.
- triglyceride (1-16:0, 2-18:1, 3-18:0) + H2O => H+ + stearate + diglyceride (1-16:0, 2-18:1) in the lipid particle. TAG lipase (1-16:0, 2-18:1, 3-18:0), lipid particle (EC 3.1.1.-, 3.1.1.3), encoded by LDH1 or TGL4 or TGL3 or TGL5.
- oleoyl-CoA + diglyceride (1-16:0, 2-18:1) => CoA + triglyceride (1-16:0, 2-18:1, 3-18:1) in the lipid particle. diacylglycerol acyltransferase (1-16:0, 2-18:1, 3-18:1), lipid particle (EC 2.3.1.20, 2.3.1.22), encoded by DGA1.
- triglyceride (1-16:0, 2-18:1, 3-18:1) + H2O => H+ + oleate + diglyceride (1-16:0, 2-18:1) in the lipid particle. TAG lipase (1-16:0, 2-18:1, 3-18:1), lipid particle (EC 3.1.1.-, 3.1.1.3), encoded by LDH1 or TGL4 or TGL3 or TGL5.
- diglyceride (1-16:0, 2-18:1) + H2O => H+ + oleate + 1-monoglyceride (16:0) in the lipid particle. DAG lipase (1-16:0, 2-18:1), lipid particle (EC 3.1.1.3), encoded by TGL3.
- palmitoyl-CoA + diglyceride (1-16:1, 2-16:1) => CoA + triglyceride (1-16:1, 2-16:1, 3-16:0) in the lipid particle. diacylglycerol acyltransferase (1-16:1, 2-16:1, 3-16:0), lipid particle (EC 2.3.1.20, 2.3.1.22), encoded by DGA1.
- triglyceride (1-16:1, 2-16:1, 3-16:0) + H2O => H+ + palmitate + diglyceride (1-16:1, 2-16:1) in the lipid particle. TAG lipase (1-16:1, 2-16:1, 3-16:0), lipid particle (EC 3.1.1.-, 3.1.1.3), encoded by LDH1 or TGL4 or TGL3 or TGL5.
- palmitoleoyl-CoA(4-) + diglyceride (1-16:1, 2-16:1) => CoA + triglyceride (1-16:1, 2-16:1, 3-16:1) in the lipid particle. diacylglycerol acyltransferase (1-16:1, 2-16:1, 3-16:1), lipid particle (EC 2.3.1.20, 2.3.1.22), encoded by DGA1.
- triglyceride (1-16:1, 2-16:1, 3-16:1) + H2O => H+ + palmitoleate + diglyceride (1-16:1, 2-16:1) in the lipid particle. TAG lipase (1-16:1, 2-16:1, 3-16:1), lipid particle (EC 3.1.1.-, 3.1.1.3), encoded by LDH1 or TGL4 or TGL3 or TGL5.
- stearoyl-CoA + diglyceride (1-16:1, 2-16:1) => CoA + triglyceride (1-16:1, 2-16:1, 3-18:0) in the lipid particle. diacylglycerol acyltransferase (1-16:1, 2-16:1, 3-18:0), lipid particle (EC 2.3.1.20, 2.3.1.22), encoded by DGA1.
- triglyceride (1-16:1, 2-16:1, 3-18:0) + H2O => H+ + stearate + diglyceride (1-16:1, 2-16:1) in the lipid particle. TAG lipase (1-16:1, 2-16:1, 3-18:0), lipid particle (EC 3.1.1.-, 3.1.1.3), encoded by LDH1 or TGL4 or TGL3 or TGL5.
- oleoyl-CoA + diglyceride (1-16:1, 2-16:1) => CoA + triglyceride (1-16:1, 2-16:1, 3-18:1) in the lipid particle. diacylglycerol acyltransferase (1-16:1, 2-16:1, 3-18:1), lipid particle (EC 2.3.1.20, 2.3.1.22), encoded by DGA1.
- triglyceride (1-16:1, 2-16:1, 3-18:1) + H2O => H+ + oleate + diglyceride (1-16:1, 2-16:1) in the lipid particle. TAG lipase (1-16:1, 2-16:1, 3-18:1), lipid particle (EC 3.1.1.-, 3.1.1.3), encoded by LDH1 or TGL4 or TGL3 or TGL5.
- diglyceride (1-16:1, 2-16:1) + H2O => H+ + palmitoleate + 1-monoglyceride (16:1) in the lipid particle. DAG lipase (1-16:1, 2-16:1), lipid particle (EC 3.1.1.3), encoded by ATG15 or TGL3.
- H2O + 1-monoglyceride (16:1) => H+ + palmitoleate + glycerol in the lipid particle. MAG lipase (1-16:1), lipid particle (EC 3.1.1.23), encoded by YJU3.
- palmitoyl-CoA + diglyceride (1-16:1, 2-18:1) => CoA + triglyceride (1-16:1, 2-18:1, 3-16:0) in the lipid particle. diacylglycerol acyltransferase (1-16:1, 2-18:1, 3-16:0), lipid particle (EC 2.3.1.20, 2.3.1.22), encoded by DGA1.
- triglyceride (1-16:1, 2-18:1, 3-16:0) + H2O => H+ + palmitate + diglyceride (1-16:1, 2-18:1) in the lipid particle. TAG lipase (1-16:1, 2-18:1, 3-16:0), lipid particle (EC 3.1.1.-, 3.1.1.3), encoded by LDH1 or TGL4 or TGL3 or TGL5.
- palmitoleoyl-CoA(4-) + diglyceride (1-16:1, 2-18:1) => CoA + triglyceride (1-16:1, 2-18:1, 3-16:1) in the lipid particle. diacylglycerol acyltransferase (1-16:1, 2-18:1, 3-16:1), lipid particle (EC 2.3.1.20, 2.3.1.22), encoded by DGA1.
- triglyceride (1-16:1, 2-18:1, 3-16:1) + H2O => H+ + palmitoleate + diglyceride (1-16:1, 2-18:1) in the lipid particle. TAG lipase (1-16:1, 2-18:1, 3-16:1), lipid particle (EC 3.1.1.-, 3.1.1.3), encoded by LDH1 or TGL4 or TGL3 or TGL5.
- stearoyl-CoA + diglyceride (1-16:1, 2-18:1) => CoA + triglyceride (1-16:1, 2-18:1, 3-18:0) in the lipid particle. diacylglycerol acyltransferase (1-16:1, 2-18:1, 3-18:0), lipid particle (EC 2.3.1.20, 2.3.1.22), encoded by DGA1.
- triglyceride (1-16:1, 2-18:1, 3-18:0) + H2O => H+ + stearate + diglyceride (1-16:1, 2-18:1) in the lipid particle. TAG lipase (1-16:1, 2-18:1, 3-18:0), lipid particle (EC 3.1.1.-, 3.1.1.3), encoded by LDH1 or TGL4 or TGL3 or TGL5.
- oleoyl-CoA + diglyceride (1-16:1, 2-18:1) => CoA + triglyceride (1-16:1, 2-18:1, 3-18:1) in the lipid particle. diacylglycerol acyltransferase (1-16:1, 2-18:1, 3-18:1), lipid particle (EC 2.3.1.20, 2.3.1.22), encoded by DGA1.
- triglyceride (1-16:1, 2-18:1, 3-18:1) + H2O => H+ + oleate + diglyceride (1-16:1, 2-18:1) in the lipid particle. TAG lipase (1-16:1, 2-18:1, 3-18:1), lipid particle (EC 3.1.1.-, 3.1.1.3), encoded by LDH1 or TGL4 or TGL3 or TGL5.
- diglyceride (1-16:1, 2-18:1) + H2O => H+ + oleate + 1-monoglyceride (16:1) in the lipid particle. DAG lipase (1-16:1, 2-18:1), lipid particle (EC 3.1.1.3), encoded by TGL3.
- palmitoyl-CoA + diglyceride (1-18:0, 2-16:1) => CoA + triglyceride (1-18:0, 2-16:1, 3-16:0) in the lipid particle. diacylglycerol acyltransferase (1-18:0, 2-16:1, 3-16:0), lipid particle (EC 2.3.1.20, 2.3.1.22), encoded by DGA1.
- triglyceride (1-18:0, 2-16:1, 3-16:0) + H2O => H+ + palmitate + diglyceride (1-18:0, 2-16:1) in the lipid particle. TAG lipase (1-18:0, 2-16:1, 3-16:0), lipid particle (EC 3.1.1.-, 3.1.1.3), encoded by LDH1 or TGL4 or TGL3 or TGL5.
- palmitoleoyl-CoA(4-) + diglyceride (1-18:0, 2-16:1) => CoA + triglyceride (1-18:0, 2-16:1, 3-16:1) in the lipid particle. diacylglycerol acyltransferase (1-18:0, 2-16:1, 3-16:1), lipid particle (EC 2.3.1.20, 2.3.1.22), encoded by DGA1.
- triglyceride (1-18:0, 2-16:1, 3-16:1) + H2O => H+ + palmitoleate + diglyceride (1-18:0, 2-16:1) in the lipid particle. TAG lipase (1-18:0, 2-16:1, 3-16:1), lipid particle (EC 3.1.1.-, 3.1.1.3), encoded by LDH1 or TGL4 or TGL3 or TGL5.
- stearoyl-CoA + diglyceride (1-18:0, 2-16:1) => CoA + triglyceride (1-18:0, 2-16:1, 3-18:0) in the lipid particle. diacylglycerol acyltransferase (1-18:0, 2-16:1, 3-18:0), lipid particle (EC 2.3.1.20, 2.3.1.22), encoded by DGA1.
- triglyceride (1-18:0, 2-16:1, 3-18:0) + H2O => H+ + stearate + diglyceride (1-18:0, 2-16:1) in the lipid particle. TAG lipase (1-18:0, 2-16:1, 3-18:0), lipid particle (EC 3.1.1.-, 3.1.1.3), encoded by LDH1 or TGL4 or TGL3 or TGL5.
- oleoyl-CoA + diglyceride (1-18:0, 2-16:1) => CoA + triglyceride (1-18:0, 2-16:1, 3-18:1) in the lipid particle. diacylglycerol acyltransferase (1-18:0, 2-16:1, 3-18:1), lipid particle (EC 2.3.1.20, 2.3.1.22), encoded by DGA1.
- triglyceride (1-18:0, 2-16:1, 3-18:1) + H2O => H+ + oleate + diglyceride (1-18:0, 2-16:1) in the lipid particle. TAG lipase (1-18:0, 2-16:1, 3-18:1), lipid particle (EC 3.1.1.-, 3.1.1.3), encoded by LDH1 or TGL4 or TGL3 or TGL5.
- diglyceride (1-18:0, 2-16:1) + H2O => H+ + palmitoleate + 1-monoglyceride (18:0) in the lipid particle. DAG lipase (1-18:0, 2-16:1), lipid particle (EC 3.1.1.3), encoded by TGL3.
- H2O + 1-monoglyceride (18:0) => H+ + stearate + glycerol in the lipid particle. MAG lipase (1-18:0), lipid particle (EC 3.1.1.23), encoded by YJU3.
- palmitoyl-CoA + diglyceride (1-18:0, 2-18:1) => CoA + triglyceride (1-18:0, 2-18:1, 3-16:0) in the lipid particle. diacylglycerol acyltransferase (1-18:0, 2-18:1, 3-16:0), lipid particle (EC 2.3.1.20, 2.3.1.22), encoded by DGA1.
- triglyceride (1-18:0, 2-18:1, 3-16:0) + H2O => H+ + palmitate + diglyceride (1-18:0, 2-18:1) in the lipid particle. TAG lipase (1-18:0, 2-18:1, 3-16:0), lipid particle (EC 3.1.1.-, 3.1.1.3), encoded by LDH1 or TGL4 or TGL3 or TGL5.
- palmitoleoyl-CoA(4-) + diglyceride (1-18:0, 2-18:1) => CoA + triglyceride (1-18:0, 2-18:1, 3-16:1) in the lipid particle. diacylglycerol acyltransferase (1-18:0, 2-18:1, 3-16:1), lipid particle (EC 2.3.1.20, 2.3.1.22), encoded by DGA1.
- triglyceride (1-18:0, 2-18:1, 3-16:1) + H2O => H+ + palmitoleate + diglyceride (1-18:0, 2-18:1) in the lipid particle. TAG lipase (1-18:0, 2-18:1, 3-16:1), lipid particle (EC 3.1.1.-, 3.1.1.3), encoded by LDH1 or TGL4 or TGL3 or TGL5.
- stearoyl-CoA + diglyceride (1-18:0, 2-18:1) => CoA + triglyceride (1-18:0, 2-18:1, 3-18:0) in the lipid particle. diacylglycerol acyltransferase (1-18:0, 2-18:1, 3-18:0), lipid particle (EC 2.3.1.20, 2.3.1.22), encoded by DGA1.
- triglyceride (1-18:0, 2-18:1, 3-18:0) + H2O => H+ + stearate + diglyceride (1-18:0, 2-18:1) in the lipid particle. TAG lipase (1-18:0, 2-18:1, 3-18:0), lipid particle (EC 3.1.1.-, 3.1.1.3), encoded by LDH1 or TGL4 or TGL3 or TGL5.
- oleoyl-CoA + diglyceride (1-18:0, 2-18:1) => CoA + triglyceride (1-18:0, 2-18:1, 3-18:1) in the lipid particle. diacylglycerol acyltransferase (1-18:0, 2-18:1, 3-18:1), lipid particle (EC 2.3.1.20, 2.3.1.22), encoded by DGA1.
- triglyceride (1-18:0, 2-18:1, 3-18:1) + H2O => H+ + oleate + diglyceride (1-18:0, 2-18:1) in the lipid particle. TAG lipase (1-18:0, 2-18:1, 3-18:1), lipid particle (EC 3.1.1.-, 3.1.1.3), encoded by LDH1 or TGL4 or TGL3 or TGL5.
- diglyceride (1-18:0, 2-18:1) + H2O => H+ + oleate + 1-monoglyceride (18:0) in the lipid particle. DAG lipase (1-18:0, 2-18:1), lipid particle (EC 3.1.1.3), encoded by TGL3.
- palmitoyl-CoA + diglyceride (1-18:1, 2-16:1) => CoA + triglyceride (1-18:1, 2-16:1, 3-16:0) in the lipid particle. diacylglycerol acyltransferase (1-18:1, 2-16:1, 3-16:0), lipid particle (EC 2.3.1.20, 2.3.1.22), encoded by DGA1.
- triglyceride (1-18:1, 2-16:1, 3-16:0) + H2O => H+ + palmitate + diglyceride (1-18:1, 2-16:1) in the lipid particle. TAG lipase (1-18:1, 2-16:1, 3-16:0), lipid particle (EC 3.1.1.-, 3.1.1.3), encoded by LDH1 or TGL4 or TGL3 or TGL5.
- palmitoleoyl-CoA(4-) + diglyceride (1-18:1, 2-16:1) => CoA + triglyceride (1-18:1, 2-16:1, 3-16:1) in the lipid particle. diacylglycerol acyltransferase (1-18:1, 2-16:1, 3-16:1), lipid particle (EC 2.3.1.20, 2.3.1.22), encoded by DGA1.
- triglyceride (1-18:1, 2-16:1, 3-16:1) + H2O => H+ + palmitoleate + diglyceride (1-18:1, 2-16:1) in the lipid particle. TAG lipase (1-18:1, 2-16:1, 3-16:1), lipid particle (EC 3.1.1.-, 3.1.1.3), encoded by LDH1 or TGL4 or TGL3 or TGL5.
- stearoyl-CoA + diglyceride (1-18:1, 2-16:1) => CoA + triglyceride (1-18:1, 2-16:1, 3-18:0) in the lipid particle. diacylglycerol acyltransferase (1-18:1, 2-16:1, 3-18:0), lipid particle (EC 2.3.1.20, 2.3.1.22), encoded by DGA1.
- triglyceride (1-18:1, 2-16:1, 3-18:0) + H2O => H+ + stearate + diglyceride (1-18:1, 2-16:1) in the lipid particle. TAG lipase (1-18:1, 2-16:1, 3-18:0), lipid particle (EC 3.1.1.-, 3.1.1.3), encoded by LDH1 or TGL4 or TGL3 or TGL5.
- oleoyl-CoA + diglyceride (1-18:1, 2-16:1) => CoA + triglyceride (1-18:1, 2-16:1, 3-18:1) in the lipid particle. diacylglycerol acyltransferase (1-18:1, 2-16:1, 3-18:1), lipid particle (EC 2.3.1.20, 2.3.1.22), encoded by DGA1.
- triglyceride (1-18:1, 2-16:1, 3-18:1) + H2O => H+ + oleate + diglyceride (1-18:1, 2-16:1) in the lipid particle. TAG lipase (1-18:1, 2-16:1, 3-18:1), lipid particle (EC 3.1.1.-, 3.1.1.3), encoded by LDH1 or TGL4 or TGL3 or TGL5.
- diglyceride (1-18:1, 2-16:1) + H2O => H+ + palmitoleate + 1-monoglyceride (18:1) in the lipid particle. DAG lipase (1-18:1, 2-16:1), lipid particle (EC 3.1.1.3), encoded by TGL3.
- H2O + 1-monoglyceride (18:1) => H+ + oleate + glycerol in the lipid particle. MAG lipase (1-18:1), lipid particle (EC 3.1.1.23), encoded by YJU3.
- palmitoyl-CoA + diglyceride (1-18:1, 2-18:1) => CoA + triglyceride (1-18:1, 2-18:1, 3-16:0) in the lipid particle. diacylglycerol acyltransferase (1-18:1, 2-18:1, 3-16:0), lipid particle (EC 2.3.1.20, 2.3.1.22), encoded by DGA1.
- triglyceride (1-18:1, 2-18:1, 3-16:0) + H2O => H+ + palmitate + diglyceride (1-18:1, 2-18:1) in the lipid particle. TAG lipase (1-18:1, 2-18:1, 3-16:0), lipid particle (EC 3.1.1.-, 3.1.1.3), encoded by LDH1 or TGL4 or TGL3 or TGL5.
- palmitoleoyl-CoA(4-) + diglyceride (1-18:1, 2-18:1) => CoA + triglyceride (1-18:1, 2-18:1, 3-16:1) in the lipid particle. diacylglycerol acyltransferase (1-18:1, 2-18:1, 3-16:1), lipid particle (EC 2.3.1.20, 2.3.1.22), encoded by DGA1.
- triglyceride (1-18:1, 2-18:1, 3-16:1) + H2O => H+ + palmitoleate + diglyceride (1-18:1, 2-18:1) in the lipid particle. TAG lipase (1-18:1, 2-18:1, 3-16:1), lipid particle (EC 3.1.1.-, 3.1.1.3), encoded by LDH1 or TGL4 or TGL3 or TGL5.
- stearoyl-CoA + diglyceride (1-18:1, 2-18:1) => CoA + triglyceride (1-18:1, 2-18:1, 3-18:0) in the lipid particle. diacylglycerol acyltransferase (1-18:1, 2-18:1, 3-18:0), lipid particle (EC 2.3.1.20, 2.3.1.22), encoded by DGA1.
- triglyceride (1-18:1, 2-18:1, 3-18:0) + H2O => H+ + stearate + diglyceride (1-18:1, 2-18:1) in the lipid particle. TAG lipase (1-18:1, 2-18:1, 3-18:0), lipid particle (EC 3.1.1.-, 3.1.1.3), encoded by LDH1 or TGL4 or TGL3 or TGL5.
- oleoyl-CoA + diglyceride (1-18:1, 2-18:1) => CoA + triglyceride (1-18:1, 2-18:1, 3-18:1) in the lipid particle. diacylglycerol acyltransferase (1-18:1, 2-18:1, 3-18:1), lipid particle (EC 2.3.1.20, 2.3.1.22), encoded by DGA1.
- triglyceride (1-18:1, 2-18:1, 3-18:1) + H2O => H+ + oleate + diglyceride (1-18:1, 2-18:1) in the lipid particle. TAG lipase (1-18:1, 2-18:1, 3-18:1), lipid particle (EC 3.1.1.-, 3.1.1.3), encoded by LDH1 or TGL4 or TGL3 or TGL5.
- diglyceride (1-18:1, 2-18:1) + H2O => H+ + oleate + 1-monoglyceride (18:1) in the lipid particle. DAG lipase (1-18:1, 2-18:1), lipid particle (EC 3.1.1.3), encoded by TGL3.